AGORA2 Coprococcus nov ERR2221394: Fructose and mannose metabolism
Organism: Coprococcus nov ERR2221394
5 reactions and 11 genes.

- D-Fructose 1-phosphate <=> Dihydroxyacetone phosphate + D-Glyceraldehyde in the cytosol. D-Fructose 1-Phosphate D-Glyceraldehyde-3-Phosphate-Lyase (EC 4.1.2.13), encoded by ERR2221394.contigs.RAST.CDS.2245 or ERR2221394.contigs.RAST.CDS.2076. Rhea 30854; KEGG R02568; MetaNetX MNXR99460.
- Water + mannotriose (beta-1,4) <=> D-Galactose + Melibiose in the cytosol. Alpha-galactosidase (EC 3.2.1.22), encoded by ERR2221394.contigs.RAST.CDS.2211 or ERR2221394.contigs.RAST.CDS.1345 or ERR2221394.contigs.RAST.CDS.3099 or ERR2221394.contigs.RAST.CDS.2207 or ERR2221394.contigs.RAST.CDS.1744. MetaNetX MNXR79744.
- Nicotinamide adenine dinucleotide + D-glucitol => D-Fructose + proton + Nicotinamide adenine dinucleotide - reduced in the cytosol. D-Sorbitol Dehydrogenase (D-Fructose Producing) (EC 1.1.1.14, 1.1.1.15), encoded by ERR2221394.contigs.RAST.CDS.1523. KEGG R00875; MetaNetX MNXR104283.
- ATP + D-Fructose => ADP + D-Fructose 6-phosphate + proton in the cytosol. Hexokinase (D-Fructose:ATP) (EC 2.7.1.1, 2.7.1.4), encoded by ERR2221394.contigs.RAST.CDS.1525 or ERR2221394.contigs.RAST.CDS.1653. KEGG R00867; MetaNetX MNXR100614.
- Nicotinamide adenine dinucleotide phosphate - reduced + L-Sorbose 1-phosphate <=> Nicotinamide adenine dinucleotide phosphate + D-Sorbitol 6-phosphate in the cytosol. L-sorbose 1-phosphate reductase (EC 1.1.1.-), encoded by ERR2221394.contigs.RAST.CDS.1136. MetaNetX MNXR59462.